transport,MetaCyc:serotonin and melatonin biosynthesis II in Arabidopsis thaliana
Subsystem of ArabidopsisCoreModel (emilpaulitz/PCM), a genome-scale metabolic model of Arabidopsis thaliana. It holds 5 reactions.

1. transport of serotonin
   Serotonin [cytosol] => Serotonin [chloroplast] Closed in the default model.

2. transport of 5-methoxytryptamine
   5-Methoxytryptamine [cytosol] => 5-Methoxytryptamine [chloroplast] Closed in the default model.

3. transport of tryptophan
   L-Tryptophan [chloroplast] => L-Tryptophan [cytosol] Closed in the default model.

4. transport of N-Acetylserotonin
   N-Acetylserotonin [chloroplast] => N-Acetylserotonin [cytosol] Closed in the default model.

5. transport of melatonin
   Melatonin [chloroplast] => Melatonin [cytosol] Closed in the default model.